Unassigned in Escherichia coli O104 H4 str Ec11 5603
Subsystem of AGORA2 Escherichia coli O104 H4 str Ec11 5603, a genome-scale metabolic model of Escherichia coli O104 H4 str Ec11 5603, version 2.01. It holds 5 reactions and 9 genes.

- ATP + proton + Propionate -> Propinol adenylate + Diphosphate in the cytosol. Propanoate:CoA ligase (AMP-forming) irreversible, encoded by WP_000078239.1 or BAE71_RS25875.
- Propinol adenylate + Coenzyme A <-> AMP + proton + Propanoyl-CoA in the cytosol. Propinol Adenylate:Coa Ligase (AMP-Forming) Ec:6.2.1.17 Ec:6.2.1.1, encoded by BAE71_RS25875 or WP_000078239.1.
- ATP + D-glycerate -> 3-Phospho-D-glycerate + ADP + proton in the cytosol. ATP:(R)-Glycerate 3-Phosphotransferase Ec:2.7.1.31, encoded by (BAE71_RS04340 or WP_000706355.1 or WP_001299416.1) or (BAE71_RS16460 or BAE71_RS11545 or WP_000789751.1).
- Isocitrate + Nicotinamide adenine dinucleotide phosphate <-> oxalatosuccinate(3-) + proton + Nicotinamide adenine dinucleotide phosphate - reduced in the cytosol. Isocitrate:NADP+ Oxidoreductase (Decarboxylating) Ec:1.1.1.42, encoded by BAE71_RS08630.
- oxalatosuccinate(3-) + proton -> 2-Oxoglutarate + Carbon dioxide in the cytosol. Oxalosuccinate:NADP+ Oxidoreductase (Decarboxylating) Ec:1.1.1.42, encoded by BAE71_RS08630.